AGORA2 Streptococcus mutans NV1996: Glycine, serine, alanine, and threonine metabolism
Organism: Streptococcus mutans NV1996
14 reactions and 25 genes.

1. aspartate kinase, irreversible (ASPKi)
   L-aspartate + ATP -> 4-Phospho-L-aspartate + ADP  (cytosol)
   Genes: SMU77_RS05390 or (WP_002290605.1 or SMU77_RS09615)

2. aspartate-semialdehyde dehydrogenase (ASAD), EC 1.2.1.11
   L-Aspartate 4-semialdehyde + NADP+ + phosphate <-> 4-Phospho-L-aspartate + H+ + NADPH  (cytosol)
   Genes: (WP_002264294.1 or SMU77_RS08310) or (SMU77_RS08310 or WP_002264294.1)

3. choline dehydrogenase (CHOLD), EC 1.1.1.-, 1.1.1.1
   Choline + NAD+ -> betaine aldehyde + H+ + NADH  (cytosol)
   Genes: SMU77_RS01265 or SMU77_RS01470

4. glycine cleavage complex (GCCb), EC 2.1.2.10
   S-Aminomethyldihydrolipoylprotein + 5,6,7,8-Tetrahydrofolate -> Dihydrolipolprotein + 5,10-Methylenetetrahydrofolate + Ammonium  (cytosol)
   Genes: SMU77_RS08610 or WP_002290816.1

5. glycine-cleavage complex (GCCc), EC 1.8.1.4
   Dihydrolipolprotein + NAD+ -> H+ + Lipoylprotein + NADH  (cytosol)
   Genes: WP_002286853.1

6. Glycine Hydroxymethyltransferase, Reversible (GHMT2r), EC 2.1.2.1
   L-serine + 5,6,7,8-Tetrahydrofolate <-> Glycine + H2O + 5,10-Methylenetetrahydrofolate  (cytosol)
   Genes: WP_002264269.1 or SMU77_RS08505

7. homoserine dehydrogenase (NADH) (HSDx), EC 1.1.1.3
   L-homoserine + NAD+ <-> L-Aspartate 4-semialdehyde + H+ + NADH  (cytosol)
   Genes: (WP_002290925.1 or SMU77_RS08205) or (WP_002290925.1 or SMU77_RS08205)

8. homoserine dehydrogenase (NADPH) (HSDy), EC 1.1.1.3
   L-homoserine + NADP+ <-> L-Aspartate 4-semialdehyde + H+ + NADPH  (cytosol)
   Genes: (WP_002290925.1 or SMU77_RS08205) or (WP_002290925.1 or SMU77_RS08205)

9. homoserine kinase (HSK), EC 2.7.1.39
   ATP + L-homoserine -> ADP + H+ + O-phosphonato-L-homoserine(2-)  (cytosol)
   Genes: SMU77_RS08210 or WP_002290924.1

10. Threonine Synthase (THRS), EC 4.2.3.1
   H2O + O-phosphonato-L-homoserine(2-) -> phosphate + L-threonine  (cytosol)
   Genes: thrC [WP_002269369.1] or SMU77_RS03985

11. L-Threonine Deaminase (THRD_L), EC 4.3.1.19
   L-threonine -> 2-Oxobutanoate + Ammonium  (cytosol)
   Genes: SMU77_RS09300 or WP_002262759.1

12. 3-Phospho-D-glycerateNAD+ 2-oxidoreductase (PGCDr), EC 1.1.1.95
   3-Phospho-D-glycerate + NAD+ <-> 3-phosphonatooxypyruvate(3-) + H+ + NADH  (cytosol)
   Genes: WP_002291380.1 or SMU77_RS04765

13. Phosphoserine Transaminase (PSERT), EC 2.6.1.52
   3-phosphonatooxypyruvate(3-) + L-glutamate -> 2-Oxoglutarate + O-Phospho-L-serine  (cytosol)
   Genes: WP_002268999.1 or SMU77_RS04750

14. Phosphoserine Phosphatase (L-Serine) (PSP_L), EC 3.1.3.3
   H2O + O-Phospho-L-serine -> phosphate + L-serine  (cytosol)
   Genes: SMU77_RS02025

Genes: WP_002264294.1, SMU77_RS08310, SMU77_RS05390, WP_002290605.1, SMU77_RS09615, SMU77_RS01265, SMU77_RS01470, SMU77_RS08610, WP_002290816.1, WP_002286853.1, WP_002264269.1, SMU77_RS08505, WP_002290925.1, SMU77_RS08205, SMU77_RS08210, WP_002290924.1, WP_002291380.1, SMU77_RS04765, WP_002268999.1, SMU77_RS04750, SMU77_RS02025, SMU77_RS09300, WP_002262759.1, thrC, SMU77_RS03985